Parabacteroides_goldsteinii_strain_BFG_241 (FreilichLab/Supplementary_methanogenesis): Fructose and mannose metabolism
Organism: Parabacteroides goldsteinii
11 reactions and 13 genes.
The model file names no subsystems; reactions are grouped by the subsystem or pathway that their identifiers have in BiGG, VMH, KEGG or MetaCyc, so a group may be only a fragment of its pathway.

1. ATP:D-fructose-1-phosphate 6-phosphotransferase (rxn01492_c0), EC 2.7.1.56
   D-fructose-1-phosphate + ATP <=> D-fructose-1,6-bisphosphate + ADP  (cytosol_0)
   Genes: fig_6666666_927559_peg_2480

2. GDP-L-fucose:NADP+ 4-oxidoreductase (3,5-epimerizing) (rxn03962_c0), EC 1.1.1.271
   NADP + GDP-L-fucose <=> GDP-4-dehydro-D-rhamnose + H+ + NADPH  (cytosol_0)
   Genes: fig_6666666_927559_peg_2089

3. L-Rhamnose ketol-isomerase (rxn01761_c0), EC 5.3.1.14
   L-Rhamnose <=> L-Rhamnulose  (cytosol_0)
   Genes: fig_6666666_927559_peg_2177

4. ATP:L-rhamnulose 1-phosphotransferase (rxn02161_c0), EC 2.7.1.5
   ATP + L-Rhamnulose <=> L-Rhamnulose 1-phosphate + ADP  (cytosol_0)
   Genes: fig_6666666_927559_peg_2178

5. L-Rhamnulose-1-phosphate lactaldehyde-lyase (rxn01621_c0), EC 4.1.2.19
   L-Rhamnulose 1-phosphate <=> Glycerone-phosphate + L-Lactaldehyde  (cytosol_0)
   Genes: fig_6666666_927559_peg_2175

6. D-Fructose 1-phosphate D-glyceraldehyde-3-phosphate-lyase (rxn01870_c0), EC 4.1.2.13
   D-fructose-1-phosphate <=> Glycerone-phosphate + D-Glyceraldehyde  (cytosol_0)
   Genes: fig_6666666_927559_peg_3051

7. ATP:D-glyceraldehyde 3-phosphotransferase (rxn00780_c0), EC 2.7.1.28
   ATP + D-Glyceraldehyde <=> ADP + Glyceraldehyde3-phosphate  (cytosol_0)
   Genes: fig_6666666_927559_peg_2892 or fig_6666666_927559_peg_5007

8. D-Mannose 6-phosphate 1,6-phosphomutase (rxn01329_c0), EC 5.4.2.8
   D-mannose-6-phosphate <=> D-Mannose1-phosphate  (cytosol_0)
   Genes: fig_6666666_927559_peg_2661

9. GTP:alpha-D-mannose-1-phosphate guanylyltransferase (rxn00641_c0), EC 2.7.7.13
   GTP + D-Mannose1-phosphate <=> GDP-mannose + PPi  (cytosol_0)
   Genes: fig_6666666_927559_peg_4996

10. GDP mannose 4 6 hydro lyase GDP 4 dehydro 6 deoxy D mannose forming (rxn00642_c0), EC 4.2.1.47
   GDP-mannose => GDP-4-dehydro-D-rhamnose + H2O  (cytosol_0)
   Genes: fig_6666666_927559_peg_2088

11. D-Glucitol:NAD+ 2-oxidoreductase (rxn00634_c0), EC 1.1.1.124, 1.1.1.138, 1.1.1.14
   Sorbitol + NAD <=> H+ + D-Fructose + NADH  (cytosol_0)
   Genes: fig_6666666_927559_peg_3084 or fig_6666666_927559_peg_4196

Genes: fig_6666666_927559_peg_2480, fig_6666666_927559_peg_2089, fig_6666666_927559_peg_2178, fig_6666666_927559_peg_2177, fig_6666666_927559_peg_3051, fig_6666666_927559_peg_2175, fig_6666666_927559_peg_2661, fig_6666666_927559_peg_4996, fig_6666666_927559_peg_2892, fig_6666666_927559_peg_5007, fig_6666666_927559_peg_2088, fig_6666666_927559_peg_3084, fig_6666666_927559_peg_4196